AGORA2 Streptococcus intermedius BA1: Beta-alanine metabolism
Organism: Streptococcus intermedius BA1
3 reactions and 6 genes.

reaction | equation | compartment | EC | gene rule | PMID
Aminobutyraldehyde Dehydrogenase | 4-Aminobutanal + H2O + NAD+ → 4-Aminobutanoate + 2 H+ + NADH | cytosol | 1.2.1.-, 1.2.1.19, 1.2.1.3 | D593_RS05305 or WP_009568805.1 | -
N-(D-1-carboxyethyl)-beta-alanine:NAD+ oxidoreductase(beta-alanine-forming) | beta-Alanopine + H2O + NAD+ ⇌ beta-alanine + H+ + NADH + Pyruvate | cytosol | - | WP_009568532.1 or D593_RS03965 | -
N-Acetyl-beta-alanine amidohydrolase | H2O + N-Acetyl-beta-alanine ⇌ Acetate + beta-alanine | cytosol | - | D593_RS01715 or WP_009568058.1 | -

Genes: D593_RS05305, WP_009568805.1, WP_009568532.1, D593_RS03965, D593_RS01715, WP_009568058.1